acAMD-5_SEED_model (celawson87/reverseEcology): Propanoate metabolism
Organism: an organism or community that the file does not name
3 reactions and 1 gene.
The model file names no subsystems; reactions are grouped by the subsystem or pathway that their identifiers have in BiGG, VMH, KEGG or MetaCyc, so a group may be only a fragment of its pathway.

1. Propinol adenylate:CoA ligase (AMP-forming), EC 6.2.1.17
   CoA + Propionyladenylate => Propionyl-CoA + AMP  (cytosol_0)
   Genes: acAMD-5_CDS_783

2. Propanoate:CoA ligase (ADP-forming), EC 6.2.1.13
   ATP + Propionate + CoA <=> Propionyl-CoA + Phosphate + ADP  (cytosol_0)
   Genes: unknown gene and acAMD-5_CDS_783

3. Propanoate:CoA ligase (AMP-forming), EC 6.2.1.17
   PPi + Propionyladenylate => H+ + ATP + Propionate  (cytosol_0)
   Genes: acAMD-5_CDS_783